blankName (saracardoso/Metabolic_Models): Glycerolipid metabolism
Organism: Homo sapiens
74 reactions and 66 genes.

1. MAR00453, EC 1.1.1.1, 1.1.1.2, 1.1.1.21, 1.1.1.72
   glyceraldehyde + H+ + NADPH <=> glycerol + NADP+  (cytosol)
   Genes: AKR1B1 or AKR1A1 or ADH6 or ADH1A or ADH7 or ADH1B or ADH5 or AKR1B10 or ADH4 or ADH1C
   Evidence: PMID 11716357, 6753936, 6815419, 8916913, 9693960

2. MAR00456, EC 1.2.1.3
   glyceraldehyde + H2O + NAD+ => glycerate + 2 H+ + NADH  (cytosol)
   Genes: ALDH3A2 or ALDH2 or ALDH1B1 or ALDH9A1 or ALDH7A1
   Evidence: PMID 12705826, 170276, 6189823, 6285247, 8155713 Closed in the default model.

3. MAR00458, EC 1.1.1.1, 1.1.1.2, 1.1.1.21, 1.1.1.72
   glycerol + NADP+ => glyceraldehyde + H+ + NADPH  (mitochondria)
   Genes: AKR1B1 or AKR1A1 or ADH6 or ADH1A or ADH7 or ADH1B or ADH5 or AKR1B10 or ADH4 or ADH1C
   Evidence: PMID 11716357, 6753936, 6815419, 8916913, 9693960 Closed in the default model.

4. MAR00459, EC 1.2.1.3
   glyceraldehyde + H2O + NAD+ => glycerate + 2 H+ + NADH  (mitochondria)
   Genes: ALDH3A2 or ALDH2 or ALDH1B1 or ALDH9A1 or ALDH7A1
   Evidence: PMID 12705826, 170276, 6189823, 6285247, 8155713 Closed in the default model.

5. MAR00486, EC 2.3.1.15
   lauroyl-CoA + sn-glycerol-3-phosphate => 1-acylglycerol-3P-laur + CoA  (cytosol)
   Genes: GPAM or GPAT3 or GPAT4 or GPAT2
   Evidence: PMID 12573444, 17170135, 17389595

6. MAR00487, EC 2.3.1.15
   sn-glycerol-3-phosphate + tridecanoyl-CoA => 1-acylglycerol-3P-tridec + CoA  (cytosol)
   Genes: GPAM or GPAT3 or GPAT4 or GPAT2
   Evidence: PMID 12573444, 17170135, 17389595

7. MAR00488, EC 2.3.1.15
   myristoyl-CoA + sn-glycerol-3-phosphate => 1-acylglycerol-3P-myrist + CoA  (cytosol)
   Genes: GPAM or GPAT3 or GPAT4 or GPAT2
   Evidence: PMID 12573444, 17170135, 17389595

8. MAR00489, EC 2.3.1.15
   (9E)-tetradecenoyl-CoA + sn-glycerol-3-phosphate => 1-acylglycerol-3P-9-tetrade + CoA  (cytosol)
   Genes: GPAM or GPAT3 or GPAT4 or GPAT2
   Evidence: PMID 12573444, 17170135, 17389595

9. MAR00490, EC 2.3.1.15
   (7Z)-tetradecenoyl-CoA + sn-glycerol-3-phosphate => 1-acylglycerol-3P-7-tetrade + CoA  (cytosol)
   Genes: GPAM or GPAT3 or GPAT4 or GPAT2
   Evidence: PMID 12573444, 17170135, 17389595

10. MAR00491, EC 2.3.1.15
   5-tetradecenoyl-CoA + sn-glycerol-3-phosphate => 1-acylglycerol-3P-5-tetrade + CoA  (cytosol)
   Genes: GPAM or GPAT3 or GPAT4 or GPAT2
   Evidence: PMID 12573444, 17170135, 17389595

11. MAR00492, EC 2.3.1.15
   pentadecanoyl-CoA + sn-glycerol-3-phosphate => 1-acylglycerol-3P-pentade + CoA  (cytosol)
   Genes: GPAM or GPAT3 or GPAT4 or GPAT2
   Evidence: PMID 12573444, 17170135, 17389595

12. MAR00493, EC 2.3.1.15
   palmitoyl-CoA + sn-glycerol-3-phosphate => 1-acylglycerol-3P-palm + CoA  (cytosol)
   Genes: GPAM or GPAT3 or GPAT4 or GPAT2
   Evidence: PMID 12573444, 17170135, 17389595

13. MAR00494, EC 2.3.1.15
   palmitoleoyl-CoA + sn-glycerol-3-phosphate => 1-acylglycerol-3P-palmn + CoA  (cytosol)
   Genes: GPAM or GPAT3 or GPAT4 or GPAT2
   Evidence: PMID 12573444, 17170135, 17389595 Closed in the default model.

14. MAR00495, EC 2.3.1.15
   7-hexadecenoyl-CoA + sn-glycerol-3-phosphate => 1-acylglycerol-3P-7-hexade + CoA  (cytosol)
   Genes: GPAM or GPAT3 or GPAT4 or GPAT2
   Evidence: PMID 12573444, 17170135, 17389595

15. MAR00496, EC 2.3.1.15
   heptadecanoyl-CoA + sn-glycerol-3-phosphate => 1-acylglycerol-3P-heptade + CoA  (cytosol)
   Genes: GPAM or GPAT3 or GPAT4 or GPAT2
   Evidence: PMID 12573444, 17170135, 17389595

16. MAR00497, EC 2.3.1.15
   (10Z)-heptadecenoyl-CoA + sn-glycerol-3-phosphate => 1-acylglycerol-3P-10-heptade + CoA  (cytosol)
   Genes: GPAM or GPAT3 or GPAT4 or GPAT2
   Evidence: PMID 12573444, 17170135, 17389595

17. MAR00498, EC 2.3.1.15
   9-heptadecenoyl-CoA + sn-glycerol-3-phosphate => 1-acylglycerol-3P-9-heptade + CoA  (cytosol)
   Genes: GPAM or GPAT3 or GPAT4 or GPAT2
   Evidence: PMID 12573444, 17170135, 17389595

18. MAR00499, EC 2.3.1.15
   sn-glycerol-3-phosphate + stearoyl-CoA => 1-acylglycerol-3P-stea + CoA  (cytosol)
   Genes: GPAM or GPAT3 or GPAT4 or GPAT2
   Evidence: PMID 12573444, 17170135, 17389595

19. MAR00500, EC 2.3.1.15
   (13Z)-octadecenoyl-CoA + sn-glycerol-3-phosphate => 1-acylglycerol-3P-13-octade + CoA  (cytosol)
   Genes: GPAM or GPAT3 or GPAT4 or GPAT2
   Evidence: PMID 12573444, 17170135, 17389595

20. MAR00501, EC 2.3.1.15
   cis-vaccenoyl-CoA + sn-glycerol-3-phosphate => 1-acylglycerol-3P-cis-vac + CoA  (cytosol)
   Genes: GPAM or GPAT3 or GPAT4 or GPAT2
   Evidence: PMID 12573444, 17170135, 17389595

21. MAR00502, EC 2.3.1.15
   oleoyl-CoA + sn-glycerol-3-phosphate => 1-acylglycerol-3P-ol + CoA  (cytosol)
   Genes: GPAM or GPAT3 or GPAT4 or GPAT2
   Evidence: PMID 12573444, 17170135, 17389595

22. MAR00503, EC 2.3.1.15
   (9E)-octadecenoyl-CoA + sn-glycerol-3-phosphate => 1-acylglycerol-3P-9-octade + CoA  (cytosol)
   Genes: GPAM or GPAT3 or GPAT4 or GPAT2
   Evidence: PMID 12573444, 17170135, 17389595

23. MAR00504, EC 2.3.1.15
   (7Z)-octadecenoyl-CoA + sn-glycerol-3-phosphate => 1-acylglycerol-3P-7-octade + CoA  (cytosol)
   Genes: GPAM or GPAT3 or GPAT4 or GPAT2
   Evidence: PMID 12573444, 17170135, 17389595

24. MAR00505, EC 2.3.1.15
   (6Z,9Z)-octadecadienoyl-CoA + sn-glycerol-3-phosphate => 1-acylglycerol-3P-6,9-octa + CoA  (cytosol)
   Genes: GPAM or GPAT3 or GPAT4 or GPAT2
   Evidence: PMID 12573444, 17170135, 17389595

25. MAR00506, EC 2.3.1.15
   nonadecanoyl-CoA + sn-glycerol-3-phosphate => 1-acylglycerol-3P-nanode + CoA  (cytosol)
   Genes: GPAM or GPAT3 or GPAT4 or GPAT2

26. MAR00507, EC 2.3.1.15
   eicosanoyl-CoA + sn-glycerol-3-phosphate => 1-acylglycerol-3P-eico + CoA  (cytosol)
   Genes: GPAM or GPAT3 or GPAT4 or GPAT2
   Evidence: PMID 12573444, 17170135, 17389595

27. MAR00508, EC 2.3.1.15
   (13Z)-eicosenoyl-CoA + sn-glycerol-3-phosphate => 1-acylglycerol-3P-13-eicose + CoA  (cytosol)
   Genes: GPAM or GPAT3 or GPAT4 or GPAT2
   Evidence: PMID 12573444, 17170135, 17389595

28. MAR00509, EC 2.3.1.15
   (11Z)-eicosenoyl-CoA + sn-glycerol-3-phosphate => 1-acylglycerol-3P-11-eico + CoA  (cytosol)
   Genes: GPAM or GPAT3 or GPAT4 or GPAT2
   Evidence: PMID 12573444, 17170135, 17389595

29. MAR00510, EC 2.3.1.15
   9-eicosenoyl-CoA + sn-glycerol-3-phosphate => 1-acylglycerol-3P-9-eicose + CoA  (cytosol)
   Genes: GPAM or GPAT3 or GPAT4 or GPAT2
   Evidence: PMID 12573444, 17170135, 17389595

30. MAR00511, EC 2.3.1.15
   (8Z,11Z)-eicosadienoyl-CoA + sn-glycerol-3-phosphate => 1-acylglycerol-3P-8,11-eico + CoA  (cytosol)
   Genes: GPAM or GPAT3 or GPAT4 or GPAT2
   Evidence: PMID 12573444, 17170135, 17389595

31. MAR00512, EC 2.3.1.15
   (5Z,8Z,11Z)-eicosatrienoyl-CoA + sn-glycerol-3-phosphate => 1-acylglycerol-3P-5,8,11-eico + CoA  (cytosol)
   Genes: GPAM or GPAT3 or GPAT4 or GPAT2
   Evidence: PMID 12573444, 17170135, 17389595

32. MAR00513, EC 2.3.1.15
   heneicosanoyl-CoA + sn-glycerol-3-phosphate => 1-acylglycerol-3P-heneico + CoA  (cytosol)
   Genes: GPAM or GPAT3 or GPAT4 or GPAT2

33. MAR00514, EC 2.3.1.15
   docosanoyl-CoA + sn-glycerol-3-phosphate => 1-acylglycerol-3P-docosa + CoA  (cytosol)
   Genes: GPAM or GPAT3 or GPAT4 or GPAT2
   Evidence: PMID 12573444, 17170135, 17389595

34. MAR00515, EC 2.3.1.15
   (13Z)-docosenoyl-CoA + sn-glycerol-3-phosphate => 1-acylglycerol-3P-13-docose + CoA  (cytosol)
   Genes: GPAM or GPAT3 or GPAT4 or GPAT2
   Evidence: PMID 12573444, 17170135, 17389595

35. MAR00516, EC 2.3.1.15
   (11Z)-docosenoyl-CoA + sn-glycerol-3-phosphate => 1-acylglycerol-3P-11-docose + CoA  (cytosol)
   Genes: GPAM or GPAT3 or GPAT4 or GPAT2
   Evidence: PMID 12573444, 17170135, 17389595

36. MAR00517, EC 2.3.1.15
   sn-glycerol-3-phosphate + tricosanoyl-CoA => 1-acylglycerol-3P-trico + CoA  (cytosol)
   Genes: GPAM or GPAT3 or GPAT4 or GPAT2
   Evidence: PMID 12573444, 17170135, 17389595

37. MAR00518, EC 2.3.1.15
   sn-glycerol-3-phosphate + tetracosanoyl-CoA => 1-acylglycerol-3P-tetraco + CoA  (cytosol)
   Genes: GPAM or GPAT3 or GPAT4 or GPAT2
   Evidence: PMID 12573444, 17170135, 17389595

38. MAR00519, EC 2.3.1.15
   (15Z)-tetracosenoyl-CoA + sn-glycerol-3-phosphate => 1-acylglycerol-3P-15-tetra + CoA  (cytosol)
   Genes: GPAM or GPAT3 or GPAT4 or GPAT2
   Evidence: PMID 12573444, 17170135, 17389595

39. MAR00520, EC 2.3.1.15
   hexacosanoyl-CoA + sn-glycerol-3-phosphate => 1-acylglycerol-3P-hexacosa + CoA  (cytosol)
   Genes: GPAM or GPAT3 or GPAT4 or GPAT2
   Evidence: PMID 12573444, 17170135, 17389595

40. MAR00521, EC 2.3.1.15
   hexacosenoyl-CoA + sn-glycerol-3-phosphate => 1-acylglycerol-3P-hexecose + CoA  (cytosol)
   Genes: GPAM or GPAT3 or GPAT4 or GPAT2
   Evidence: PMID 12573444, 17170135, 17389595

41. MAR00522, EC 2.3.1.15
   linolenoyl-CoA + sn-glycerol-3-phosphate => 1-acylglycerol-3P-linolen + CoA  (cytosol)
   Genes: GPAM or GPAT3 or GPAT4 or GPAT2
   Evidence: PMID 12573444, 17170135, 17389595

42. MAR00523, EC 2.3.1.15
   (6Z,9Z,12Z,15Z)-octadecatetraenoyl-CoA + sn-glycerol-3-phosphate => 1-acylglycerol-3P-6,9,12,15-octa + CoA  (cytosol)
   Genes: GPAM or GPAT3 or GPAT4 or GPAT2
   Evidence: PMID 12573444, 17170135, 17389595

43. MAR00524, EC 2.3.1.15
   (8Z,11Z,14Z,17Z)-eicosatetraenoyl-CoA + sn-glycerol-3-phosphate => 1-acylglycerol-3P-8,11,14,17-eico + CoA  (cytosol)
   Genes: GPAM or GPAT3 or GPAT4 or GPAT2
   Evidence: PMID 12573444, 17170135, 17389595

44. MAR00525, EC 2.3.1.15
   (5Z,8Z,11Z,14Z,17Z)-eicosapentaenoyl-CoA + sn-glycerol-3-phosphate => 1-acylglycerol-3P-5,8,11,14,17-eico + CoA  (cytosol)
   Genes: GPAM or GPAT3 or GPAT4 or GPAT2
   Evidence: PMID 12573444, 17170135, 17389595

45. MAR00526, EC 2.3.1.15
   (7Z,10Z,13Z,16Z,19Z)-docosapentaenoyl-CoA + sn-glycerol-3-phosphate => 1-acylglycerol-3P-7,10,13,16,19-docosa + CoA  (cytosol)
   Genes: GPAM or GPAT3 or GPAT4 or GPAT2
   Evidence: PMID 12573444, 17170135, 17389595

46. MAR00527, EC 2.3.1.15
   (9Z,12Z,15Z,18Z,21Z)-tetracosapentaenoyl-CoA + sn-glycerol-3-phosphate => 1-acylglycerol-3P-9,12,15,18,21-tetra + CoA  (cytosol)
   Genes: GPAM or GPAT3 or GPAT4 or GPAT2
   Evidence: PMID 12573444, 17170135, 17389595

47. MAR00528, EC 2.3.1.15
   (6Z,9Z,12Z,15Z,18Z,21Z)-tetracosahexaenoyl-CoA + sn-glycerol-3-phosphate => 1-acylglycerol-3P-6,9,12,15,18,21-tetra + CoA  (cytosol)
   Genes: GPAM or GPAT3 or GPAT4 or GPAT2
   Evidence: PMID 12573444, 17170135, 17389595

48. MAR00529, EC 2.3.1.15
   (4Z,7Z,10Z,13Z,16Z,19Z)-docosahexaenoyl-CoA + sn-glycerol-3-phosphate => 1-acylglycerol-3P-4,7,10,13,16,19-doco + CoA  (cytosol)
   Genes: GPAM or GPAT3 or GPAT4 or GPAT2
   Evidence: PMID 12573444, 17170135, 17389595

49. MAR00530, EC 2.3.1.15
   (11Z,14Z,17Z)-eicosatrienoyl-CoA + sn-glycerol-3-phosphate => 1-acylglycerol-3P-11,14,17-eico + CoA  (cytosol)
   Genes: GPAM or GPAT3 or GPAT4 or GPAT2
   Evidence: PMID 12573444, 17170135, 17389595

50. MAR00531, EC 2.3.1.15
   13,16,19-docosatrienoyl-CoA + sn-glycerol-3-phosphate => 1-acylglycerol-3P-13,16,19-doco + CoA  (cytosol)
   Genes: GPAM or GPAT3 or GPAT4 or GPAT2
   Evidence: PMID 12573444, 17170135, 17389595

51. MAR00532, EC 2.3.1.15
   10,13,16,19-docosatetraenoyl-CoA + sn-glycerol-3-phosphate => 1-acylglycerol-3P-10,13,16,19-doco + CoA  (cytosol)
   Genes: GPAM or GPAT3 or GPAT4 or GPAT2
   Evidence: PMID 12573444, 17170135, 17389595

52. MAR00533, EC 2.3.1.15
   12,15,18,21-tetracosatetraenoyl-CoA + sn-glycerol-3-phosphate => 1-acylglycerol-3P-12,15,18,21-tetra + CoA  (cytosol)
   Genes: GPAM or GPAT3 or GPAT4 or GPAT2
   Evidence: PMID 12573444, 17170135, 17389595

53. MAR00534, EC 2.3.1.15
   linoleoyl-CoA + sn-glycerol-3-phosphate => 1-acylglycerol-3P-lin + CoA  (cytosol)
   Genes: GPAM or GPAT3 or GPAT4 or GPAT2
   Evidence: PMID 12573444, 17170135, 17389595

54. MAR00535, EC 2.3.1.15
   gamma-linolenoyl-CoA + sn-glycerol-3-phosphate => 1-acylglycerol-3P-gamma-lin + CoA  (cytosol)
   Genes: GPAM or GPAT3 or GPAT4 or GPAT2
   Evidence: PMID 12573444, 17170135, 17389595

55. MAR00536, EC 2.3.1.15
   dihomo-gamma-linolenoyl-CoA + sn-glycerol-3-phosphate => 1-acylglycerol-3P-dihomo-gamma + CoA  (cytosol)
   Genes: GPAM or GPAT3 or GPAT4 or GPAT2
   Evidence: PMID 12573444, 17170135, 17389595

56. MAR00537, EC 2.3.1.15
   arachidonyl-CoA + sn-glycerol-3-phosphate => 1-acylglycerol-3P-arach + CoA  (cytosol)
   Genes: GPAM or GPAT3 or GPAT4 or GPAT2
   Evidence: PMID 12573444, 17170135, 17389595

57. MAR00538, EC 2.3.1.15
   (7Z,10Z,13Z,16Z)-docosatetraenoyl-CoA + sn-glycerol-3-phosphate => 1-acylglycerol-3P-7,10,13,16-docosa + CoA  (cytosol)
   Genes: GPAM or GPAT3 or GPAT4 or GPAT2
   Evidence: PMID 12573444, 17170135, 17389595

58. MAR00539, EC 2.3.1.15
   (9Z,12Z,15Z,18Z)-tetracosatetraenoyl-CoA + sn-glycerol-3-phosphate => 1-acylglycerol-3P-9,12,15,18-tetraco + CoA  (cytosol)
   Genes: GPAM or GPAT3 or GPAT4 or GPAT2
   Evidence: PMID 12573444, 17170135, 17389595

59. MAR00540, EC 2.3.1.15
   (6Z,9Z,12Z,15Z,18Z)-tetracosapentaenoyl-CoA + sn-glycerol-3-phosphate => 1-acylglycerol-3P-6,9,12,15,18-tetraco + CoA  (cytosol)
   Genes: GPAM or GPAT3 or GPAT4 or GPAT2
   Evidence: PMID 12573444, 17170135, 17389595

60. MAR00541, EC 2.3.1.15
   (4Z,7Z,10Z,13Z,16Z)-docosapentaenoyl-CoA + sn-glycerol-3-phosphate => 1-acylglycerol-3P-4,7,10,13,16-docosa + CoA  (cytosol)
   Genes: GPAM or GPAT3 or GPAT4 or GPAT2
   Evidence: PMID 12573444, 17170135, 17389595

61. MAR00542, EC 2.3.1.15
   (11Z,14Z)-eicosadienoyl-CoA + sn-glycerol-3-phosphate => 1-acylglycerol-3P-11,14-eicosa + CoA  (cytosol)
   Genes: GPAM or GPAT3 or GPAT4 or GPAT2
   Evidence: PMID 12573444, 17170135, 17389595

62. MAR00543, EC 2.3.1.15
   (13Z,16Z)-docosadienoyl-CoA + sn-glycerol-3-phosphate => 1-acylglycerol-3P-13,16-docosa + CoA  (cytosol)
   Genes: GPAM or GPAT3 or GPAT4 or GPAT2
   Evidence: PMID 12573444, 17170135, 17389595

63. MAR00544, EC 2.3.1.15
   10,13,16-docosatrienoyl-CoA + sn-glycerol-3-phosphate => 1-acylglycerol-3P-10,13,16-docosa + CoA  (cytosol)
   Genes: GPAM or GPAT3 or GPAT4 or GPAT2
   Evidence: PMID 12573444, 17170135, 17389595

64. MAR00673, EC 2.7.1.94
   1-acylglycerol-LD-TG1 pool + ATP => ADP + H+ + 1-acylglycerol-3P pool  (cytosol)
   Genes: AGK Closed in the default model.

65. MAR00588, EC 2.3.1.51
   1-acylglycerol-3P pool + acyl-CoA pool => CoA + phosphatidate-LD-TAG pool  (cytosol)
   Genes: ABHD5 or AGPAT4 or MBOAT2 or AGPAT5 or AGPAT3 or AGPAT2 or MBOAT1 or LCLAT1 or AGPAT1
   Evidence: PMID 16620771

66. MAR00596, EC 3.1.3.4
   H2O + phosphatidate-LD-TAG pool => 1,2-diacylglycerol-LD-TAG pool + Pi  (cytosol)
   Genes: PLPP1 or LPIN2 or PLPPR2 or PLPPR4 or PLPPR3 or LPIN3 or LPIN1 or PLPP2 or PLPP5 or PLPP3 or PLPP4
   Evidence: PMID 15258914, 8403799

67. MAR00674, EC 2.7.1.94
   1-acylglycerol-LD-PC pool + ATP => ADP + H+ + 1-acylglycerol-3P pool  (cytosol)
   Genes: AGK Closed in the default model.

68. MAR00675, EC 2.7.1.94
   1-acylglycerol-LD-PE pool + ATP => ADP + H+ + 1-acylglycerol-3P pool  (cytosol)
   Genes: AGK Closed in the default model.

69. MAR00676, EC 2.7.1.94
   1-acylglycerol-LD-PS pool + ATP => ADP + H+ + 1-acylglycerol-3P pool  (cytosol)
   Genes: AGK Closed in the default model.

70. MAR00677, EC 2.7.1.94
   1-acylglycerol-LD-PI pool + ATP => ADP + H+ + 1-acylglycerol-3P pool  (cytosol)
   Genes: AGK Closed in the default model.

71. MAR00678, EC 2.7.1.94
   1-acylglycerol-LD-SM pool + ATP => ADP + H+ + 1-acylglycerol-3P pool  (cytosol)
   Genes: AGK Closed in the default model.

72. MAR04296, EC 4.2.3.2
   ethanolamine-phosphate + H2O => acetaldehyde + H+ + NH3 + Pi  (cytosol)
   Genes: ETNPPL
   Evidence: PMID 5498429 Closed in the default model.

73. MAR04390, EC 3.1.3.1
   DHAP + H2O => glycerone + Pi  (extracellular)
   Genes: ALPL or ALPP or ALPG or ALPI
   Evidence: PMID 1730777, 3042787 Closed in the default model.

74. MAR05254, EC 3.1.1.4
   H2O + PC-LD pool => 2-lysolecithin pool + H+ + fatty acid pool  (lysosome)
   Genes: PLA2G10 or PLA2G3 or PLA2G4C or PLA2G4A or PLA2G2D or PLA2G12A or PLA2G5 or PLA2G12B or PLA2G2F or PLA2G4D or PLB1 or PLA2G4F or JMJD7-PLA2G4B or PLA2G1B or PLAAT3 or PLA2G6 or PLA2G2C or PLA2G4E or PLA2G2A or PLA2G2E or PLA2G4B
   Evidence: PMID 11275266, 14744027, 7356635 Closed in the default model.

Genes: AKR1B1, AKR1A1, ADH6, ADH1A, ADH7, ADH1B, ADH5, AKR1B10, ADH4, ADH1C, ALDH3A2, ALDH2, ALDH1B1, ALDH9A1, ALDH7A1, GPAM, GPAT3, GPAT4, GPAT2, ABHD5, AGPAT4, MBOAT2, AGPAT5, AGPAT3, AGPAT2, MBOAT1, LCLAT1, AGPAT1, PLPP1, LPIN2, PLPPR2, PLPPR4, PLPPR3, LPIN3, LPIN1, PLPP2, PLPP5, PLPP3, PLPP4, AGK, ETNPPL, ALPL, ALPP, ALPG, ALPI, PLA2G10, PLA2G3, PLA2G4C, PLA2G4A, PLA2G2D, PLA2G12A, PLA2G5, PLA2G12B, PLA2G2F, PLA2G4D, PLB1, PLA2G4F, JMJD7-PLA2G4B, PLA2G1B, PLAAT3, PLA2G6, PLA2G2C, PLA2G4E, PLA2G2A, PLA2G2E, PLA2G4B